ROS detoxification in Helicobacter pylori OK113
Subsystem of AGORA2 Helicobacter pylori OK113, a genome-scale metabolic model of Helicobacter pylori OK113, version 2.01. It holds 3 reactions and 6 genes.
Reactions are grouped by the subsystem they have in other AGORA2 strains.

- 2 H+ + 2 superoxide → Hydrogen peroxide + O2 in the cytoplasm. Superoxide Dismutase (EC 1.15.1.1), encoded by HPOK113_RS05230. KEGG R00275; MetaNetX MNXR104498.
- Hydrogen peroxide + Reduced thioredoxin → 2 H2O + Oxidized thioredoxin in the cytoplasm. hydrogen peroxide reductase (thioredoxin) (EC 1.11.1.7), encoded by HPOK113_RS07080 or HPOK113_RS04260. MetaNetX MNXR84323.
- 2 Hydrogen peroxide → 2 H2O + O2 in the cytoplasm. Hydrogen-Peroxide:Hydrogen-Peroxide Oxidoreductase Ec:1.11.1.6, encoded by HPOK113_RS02410 or HPOK113_RS04500 or WP_015427975.1 or WP_015427975.1 or HPOK113_RS02410 or HPOK113_RS04500. MetaNetX MNXR1045.

Genes: HPOK113_RS05230, HPOK113_RS07080, HPOK113_RS04260, HPOK113_RS02410, HPOK113_RS04500, WP_015427975.1